Path2Models BMID000000142115: Pantothenate and CoA biosynthesis
Organism: Pseudomonas stutzeri CCUG 29243
18 reactions and 16 genes.
The model assigns no subsystems; reactions are grouped by the KEGG pathway of their KEGG reaction, so a group may be only a fragment of its pathway. Arrows are two-way because the pipeline did not curate directions.

1. pyruvate:pyruvate acetaldehydetransferase (decarboxylating), EC 2.2.1.6, 4.1.3.18
   H(+) + 2 pyruvate <=> CO(2) + 2-acetyllactate  (intracellular)
   Genes: A458_04390 or A458_04395

2. 2,3-Dihydroxy-3-methylbutanoate:NADP+ oxidoreductase (isomerizing), EC 1.1.1.86
   H(+) + 2-acetyllactate + NADPH <=> NADP(+) + 2,3-dihydroxy-3-methylbutanoate  (intracellular)
   Genes: A458_04400

3. 2,3-Dihydroxy-3-methylbutanoate hydro-lyase, EC 4.2.1.9
   2,3-dihydroxy-3-methylbutanoate <=> H2O + 3-methyl-2-oxobutanoate  (intracellular)
   Genes: A458_01240

4. L-Valine:2-oxoglutarate aminotransferase, EC 2.6.1.42, 2.6.1.6
   3-methyl-2-oxobutanoate + L-glutamate <=> L-valine zwitterion + 2-oxoglutarate  (intracellular)
   Genes: A458_02210 or A458_13455 or A458_17470

5. 5,10-Methylenetetrahydrofolate:3-methyl-2-oxobutanoate hydroxymethyltransferase, EC 2.1.2.11
   (6R)-5,10-methylenetetrahydrofolate + H2O + 3-methyl-2-oxobutanoate <=> (6S)-5,6,7,8-tetrahydrofolate + 2-dehydropantoate  (intracellular)
   Genes: A458_04205

6. (R)-Pantoate:NADP+ 2-oxidoreductase, EC 1.1.1.169
   H(+) + NADPH + 2-dehydropantoate <=> NADP(+) + (R)-pantoate  (intracellular)
   Genes: A458_04890 or A458_10675

7. (R)-Pantoate:beta-alanine ligase (AMP-forming), EC 6.3.2.1
   H(+) + diphosphate(3-) + AMP + (R)-pantothenate <=> beta-alanine zwitterion + ATP + (R)-pantoate  (intracellular)
   Genes: A458_04200

8. L-aspartate 1-carboxy-lyase (beta-alanine-forming), EC 4.1.1.11, 4.1.1.15
   H(+) + L-aspartate(1-) <=> CO(2) + beta-alanine zwitterion  (intracellular)
   Genes: A458_04195

9. Pantothenate amidohydrolase, EC 3.5.1.22
   H2O + (R)-pantothenate <=> beta-alanine zwitterion + (R)-pantoate  (intracellular)
   Genes: A458_04200

10. N-[(R)-4'-Phosphopantothenoyl]-L-cysteine carboxy-lyase, EC 4.1.1.36
   H(+) + N-[(R)-4-phosphonatopantothenoyl]-L-cysteinate <=> CO(2) + D-pantetheine 4'-phosphate  (intracellular)
   Genes: A458_19035

11. ATP:pantothenate 4'-phosphotransferase, EC 2.7.1.33, 2.7.1.34
   H(+) + D-pantetheine 4'-phosphate + ADP <=> pantetheine + ATP  (intracellular)
   Genes: A458_18170

12. ATP:pantetheine-4'-phosphate adenylyltransferase, EC 2.7.7.3
   H(+) + ATP + D-pantetheine 4'-phosphate <=> diphosphate(3-) + 3'-dephospho-CoA(2-)  (intracellular)
   Genes: A458_01290

13. ATP:dephospho-CoA 3'-phosphotransferase, EC 2.7.1.24
   H(+) + CoA + ADP <=> ATP + 3'-dephospho-CoA(2-)  (intracellular)
   Genes: A458_16455

14. Dephospho-CoA nucleotidohydrolase, EC 3.6.1.9
   H2O + 3'-dephospho-CoA(2-) <=> 2 H(+) + AMP + D-pantetheine 4'-phosphate  (intracellular)
   Genes: A458_01290

15. (R)-4'-Phosphopantothenate:L-cysteine ligase, EC 6.3.2.5
   H(+) + diphosphate(3-) + AMP + N-[(R)-4-phosphonatopantothenoyl]-L-cysteinate <=> ATP + (R)-4'-phosphopantothenate + L-cysteine zwitterion  (intracellular)
   Genes: A458_19035

16. (R)-4'-Phosphopantothenate:L-cysteine ligase, EC 6.3.2.5
   (R)-4'-phosphopantothenate + L-cysteine zwitterion + CTP(3-) <=> H(+) + diphosphate(3-) + CMP + N-[(R)-4-phosphonatopantothenoyl]-L-cysteinate  (intracellular)
   Genes: A458_19035

17. ATP:pantothenate 4'-phosphotransferase, EC 2.7.1.33
   H(+) + N-[(R)-4-phosphonatopantothenoyl]-L-cysteinate + ADP <=> ATP + N-[(R)-pantothenoyl]-L-cysteinate  (intracellular)
   Genes: A458_18170

18. ATP:pantothenate 4'-phosphotransferase, EC 2.7.1.33
   H(+) + (R)-4'-phosphopantothenate + ADP <=> ATP + (R)-pantothenate  (intracellular)
   Genes: A458_18170

Genes: A458_02210, A458_13455, A458_17470, A458_01240, A458_04390, A458_04395, A458_04200, A458_04195, A458_16455, A458_18170, A458_19035, A458_04890, A458_10675, A458_04205, A458_04400, A458_01290